BiGGr 316435_58: Methionine Metabolism
Organism: Escherichia coli Nissle 1917 (genome 316435.58)
14 reactions and 9 genes.
The model file names no subsystems; reactions are grouped by the subsystem or pathway that their identifiers have in BiGG, VMH, KEGG or MetaCyc, so a group may be only a fragment of its pathway.

reaction | equation | compartment | EC | gene rule | PMID
homoserine O-succinyltransferase | L-homoserine + succinyl-CoA(5-) => coenzyme A(4-) + O-succinyl-L-homoserinate(1-) | cytosol | 2.3.1.46 | KGLFJDOJ_02797 | -
L-amino acid N-acyltransferase | acetyl-CoA(4-) + L-methionine <=> N-acetyl-L-methionine(1-) + coenzyme A(4-) + hydron | cytosol | - | KGLFJDOJ_00030 | -
O-succinylhomoserine lyase (L-cysteine) | L-cysteine zwitterion + O-succinyl-L-homoserinate(1-) => L-cystathionine + hydron + succinate(2-) | cytosol | 2.5.1.48 | KGLFJDOJ_02714 | -
cystathionine b-lyase | L-cystathionine + H2O => L-homocysteine zwitterion + ammonium + pyruvate | cytosol | 4.4.1.8 | KGLFJDOJ_01728 or KGLFJDOJ_00165 | -
homocysteine S-methyltransferase | (S)-S-adenosyl-L-methionine + L-homocysteine zwitterion => S-adenosyl-L-homocysteine zwitterion + hydron + L-methionine | cytosol | 2.1.1, 2.1.1.10 | GAP | -
S-adenosylhomocysteine nucleosidase | S-adenosyl-L-homocysteine zwitterion + H2O => adenine + S-(5-deoxy-D-ribos-5-yl)-L-homocysteine | cytosol | 3.2.2.9 | KGLFJDOJ_03424 | -
S-ribosylhomocysteine cleavage enzyme | S-(5-deoxy-D-ribos-5-yl)-L-homocysteine => (S)-4,5-dihydroxypentane-2,3-dione + L-homocysteine zwitterion | cytosol | 4.4.1.21 | KGLFJDOJ_01299 | -
4,5-dihydroxy-2,3-pentanedione cyclization (spontaneous) | (S)-4,5-dihydroxypentane-2,3-dione => (2R,4S)-2-methyl-2,4-dihydroxydihydrofuran-3-one | cytosol | - | none (spontaneous) | -
(2R,4S)-2-methyl-2,3,3,4-tetrahydroxytetrahydrofuran synthesis (spontaneous) | H2O + (2R,4S)-2-methyl-2,4-dihydroxydihydrofuran-3-one => (2R,4S)-2-methyltetrahydrofuran-2,3,3,4-tetrol | cytosol | - | none (spontaneous) | -
autoinducer-2 kinase | ATP(4-) + (S)-4,5-dihydroxypentane-2,3-dione => ADP(3-) + (2S)-2-hydroxy-3,4-diketopentyl phosphate(2-) + hydron | cytosol | - | GAP | -
Homocysteine Methyltransferase | L-homocysteine zwitterion + S-methyl-L-methionine => hydron + 2 L-methionine | cytosol | 2.1.1.10 | GAP | -
methionine adenosyltransferase | ATP(4-) + H2O + L-methionine => (S)-S-adenosyl-L-methionine + phosphate + diphosphate(3-) | cytosol | 2.5.1.6 | KGLFJDOJ_01559 | -
methionine oxidation (spontaneous) | hydrogen peroxide + L-methionine => H2O + L-methionine (S)-S-oxide | cytosol | - | none (spontaneous) | -
methionine oxidation 2 (spontaneous) | hydrogen peroxide + L-methionine => H2O + L-methionine (R)-S-oxide | cytosol | - | none (spontaneous) | -

Genes: KGLFJDOJ_02797, KGLFJDOJ_01299, KGLFJDOJ_01559, KGLFJDOJ_03424, KGLFJDOJ_01728, KGLFJDOJ_00165, KGLFJDOJ_02714, KGLFJDOJ_00030, GAP